# Cardiolipin Biosynthesis CL(15:0/i-18:0/i-18:0/a-21:0) (SMP0279750)

Organism: Mus musculus
Category: Metabolite Pathway / Metabolic

## Summary
Cardiolipin (CL) is an important component of the inner mitochondrial membrane where it constitutes about 20% of the total lipid composition. It is essential for the optimal function of numerous enzymes that are involved in mitochondrial energy metabolism (Wikipedia). Cardiolipin biosynthesis occurs mainly in the mitochondria, but there also exists an alternative synthesis route for CDP-diacylglycerol that takes place in the endoplasmic reticulum. This second route may supplement this pathway. All membrane-localized enzymes are coloured dark green in the image. First, dihydroxyacetone phosphate (or glycerone phosphate) from glycolysis is used by the cytosolic enzyme glycerol-3-phosphate dehydrogenase [NAD(+)] to synthesize sn-glycerol 3-phosphate. Second, the mitochondrial outer membrane enzyme glycerol-3-phosphate acyltransferase esterifies an acyl-group to the sn-1 position of sn-glycerol 3-phosphate to form 1-acyl-sn-glycerol 3-phosphate (lysophosphatidic acid or LPA). Third, the enzyme 1-acyl-sn-glycerol-3-phosphate acyltransferase converts LPA into phosphatidic acid (PA or 1,2-diacyl-sn-glycerol 3-phosphate) by esterifying an acyl-group to the sn-2 position of the glycerol backbone. PA is then transferred to the inner mitochondrial membrane to continue cardiolipin synthesis. Fourth, magnesium-dependent phosphatidate cytidylyltransferase catalyzes the conversion of PA into CDP-diacylglycerol. Fifth, CDP-diacylglycerol--glycerol-3-phosphate 3-phosphatidyltransferase synthesizes phosphatidylglycerophosphate (PGP). Sixth, phosphatidylglycerophosphatase and protein-tyrosine phosphatase dephosphorylates PGP to form phosphatidylglycerol (PG). Last, cardiolipin synthase catalyzes the synthesis of cardiolipin by transferring a phosphatidyl group from a second CDP-diacylglycerol to PG. It requires a divalent metal cation cofactor.

## References
PMID 3027100, PMID 3755721, PMID 3015943, PMID 1721057, PMID 16682971, PMID 16141072